Streptomycin biosynthesis in Fusobacterium nucleatum subsp. nucleatum ChDC F316
Subsystem of 1307428.4 (emmamglass/PATHGENN), a genome-scale metabolic model of Fusobacterium nucleatum subsp. nucleatum ChDC F316. It holds 4 reactions and 9 genes.
The model file names no subsystems; reactions are grouped by the subsystem or pathway that their identifiers have in BiGG, VMH, KEGG or MetaCyc, so a group may be only a fragment of its pathway.
The model names genes by KEGG entries, such as fnu:FN1299. These are probably homologs, not this organism's own genes.

1. Dtdp-Glucose 4,6-Dehydratase, EC 4.2.1.46
   dTDPglucose → dTDP-4-oxo-6-deoxy-D-glucose + H2O  (cytosol)
   Genes: fnu:FN1299 or fnu:FN1667

2. dTDP-4-dehydro-6-deoxy-D-glucose 3,5-epimerase, EC 5.1.3.13
   dTDP-4-oxo-6-deoxy-D-glucose ⇌ dTDP-4-oxo-L-rhamnose  (cytosol)
   Genes: fhw:RN87_01010

3. Dtdp-4-Dehydrorhamnose Reductase, EC 1.1.1.133
   dTDP-4-oxo-L-rhamnose + NADPH + H+ ⇌ dTDP-rhamnose + NADP  (cytosol)
   Genes: fnu:FN1698 or fnu:FN1685

4. Hexokinase, EC 2.7.1.1, 2.7.1.2
   D-Glucose + ATP ⇌ D-glucose-6-phosphate + ADP + H+  (cytosol)
   Genes: bpw:WESB_1395 or fnu:FN1164 or myl:C3E77_01360 or fmo:C4N19_01680

Genes: fnu:FN1698, fnu:FN1685, fnu:FN1299, fnu:FN1667, bpw:WESB_1395, fnu:FN1164, myl:C3E77_01360, fmo:C4N19_01680, fhw:RN87_01010